Pathway: Inositol phosphate metabolism - Peribacillus sp. JNUCC41
KEGG pathway perj00562
Organism: Peribacillus sp. JNUCC41 (Prokaryotes > Bacteria > Bacilli > Peribacillus)
The steps and any description are KEGG's general ones. This genome's genes are matched to them by orthology.
Class: Metabolism > Carbohydrate metabolism

Reactions:
- 1D-myo-Inositol 3-phosphate => myo-Inositol. 1D-myo-Inositol 3-phosphate + H2O <=> myo-Inositol + Orthophosphate (R01187, EC 3.1.3.25). Catalysed by myo-inositol-1(or 4)-monophosphatase: JNUCC41_16265.
- Inositol 1-phosphate => myo-Inositol. Inositol 1-phosphate + H2O <=> myo-Inositol + Orthophosphate (R01185, EC 3.1.3.25). Catalysed by myo-inositol-1(or 4)-monophosphatase: JNUCC41_16265.
- 3-Oxopropanoate => Acetyl-CoA. 3-Oxopropanoate + CoA + NAD+ <=> Acetyl-CoA + CO2 + NADH + H+ (R00705, EC 1.2.1.18, 1.2.1.27). Catalysed by malonate-semialdehyde dehydrogenase (acetylating) / methylmalonate-semialdehyde dehydrogenase: JNUCC41_22760.
- 3-Oxopropanoate => Acetyl-CoA. 3-Oxopropanoate + CoA + NADP+ <=> Acetyl-CoA + CO2 + NADPH + H+ (R00706, EC 1.2.1.18). Catalysed by malonate-semialdehyde dehydrogenase (acetylating) / methylmalonate-semialdehyde dehydrogenase: JNUCC41_22760.
- Glycerone phosphate => D-Glyceraldehyde 3-phosphate. D-Glyceraldehyde 3-phosphate <=> Glycerone phosphate (R01015, EC 5.3.1.1). Catalysed by triosephosphate isomerase (TIM): JNUCC41_07345.
- myo-Inositol 4-phosphate => myo-Inositol. myo-Inositol 4-phosphate + H2O <=> myo-Inositol + Orthophosphate (R01186, EC 3.1.3.25). Catalysed by myo-inositol-1(or 4)-monophosphatase: JNUCC41_16265.
- scyllo-Inositol <=> 2,4,6/3,5-Pentahydroxycyclohexanone. scyllo-Inositol + NADP+ <=> 2,4,6/3,5-Pentahydroxycyclohexanone + NADPH + H+ (R09954, EC 1.1.1.371, 1.1.1.-). Catalysed by scyllo-inositol 2-dehydrogenase (NADP+): JNUCC41_20620; scyllo-inositol 2-dehydrogenase (NADP+): JNUCC41_15455.

Compounds on the reference map, across all species:
Acetyl-CoA; D-Glucose 6-phosphate; Glycerone phosphate; D-Glyceraldehyde 3-phosphate; myo-Inositol; D-Glucuronate; 3-Oxopropanoate; D-Tagaturonate; 1,2-Diacyl-sn-glycerol; 2,4,6/3,5-Pentahydroxycyclohexanone; Inositol 1-phosphate; 1-Phosphatidyl-D-myo-inositol; Phytic acid; 1D-myo-Inositol 1,4-bisphosphate; 1D-myo-Inositol 1,3,4-trisphosphate; D-myo-Inositol 1,4,5-trisphosphate; 1D-myo-Inositol 1,3,4,5-tetrakisphosphate; 1-Phosphatidyl-1D-myo-inositol 4-phosphate; 1D-myo-Inositol 1,3,4,5,6-pentakisphosphate; myo-Inositol 4-phosphate; D-Bornesitol; L-Bornesitol; 1D-myo-Inositol 3-phosphate; D-myo-Inositol 1,3-bisphosphate; D-myo-Inositol 3,4-bisphosphate; 3D-3,5/4-Trihydroxycyclohexane-1,2-dione; 1D-myo-Inositol 1,3,4,6-tetrakisphosphate; 1D-myo-Inositol 3,4,5,6-tetrakisphosphate; 1-Phosphatidyl-1D-myo-inositol 3-phosphate; D-myo-Inositol 1,2,4,5,6-pentakisphosphate; Inositol 1,2,3,5,6-pentakisphosphate; 1-Phosphatidyl-D-myo-inositol 4,5-bisphosphate; Phosphatidylinositol-3,4,5-trisphosphate; scyllo-Inositol; 2-Deoxy-5-keto-D-gluconic acid; 2-Deoxy-5-keto-D-gluconic acid 6-phosphate; 1-Diphosinositol pentakisphosphate; 5-PP-InsP5; 1-Phosphatidyl-1D-myo-inositol 3,4-bisphosphate; 1D-myo-Inositol 1,4,5,6-tetrakisphosphate; 1-Phosphatidyl-1D-myo-inositol 3,5-bisphosphate; 1-Phosphatidyl-1D-myo-inositol 5-phosphate; 5-Deoxy-D-glucuronate; CDP-1L-myo-inositol; Bis(1L-myo-inositol)-3,1'-phosphate 1-phosphate; 1D-chiro-Inositol; 1-Keto-D-chiro-inositol; 1D-myo-Inositol 1,5-bis(diphosphate) 2,3,4,6-tetrakisphosphate; 3-Dehydro-scyllo-inosose; 5-Dehydro-L-gluconate

Related pathways:
- Glycolysis / Gluconeogenesis; Citrate cycle (TCA cycle); Pentose and glucuronate interconversions; Glycerophospholipid metabolism
